Diterpenoid biosynthesis in Wolbachia pipientis wMel
Subsystem of Path2Models BMID000000141406, a genome-scale metabolic model of Wolbachia pipientis wMel. It holds 13 reactions and 3 genes.
The model assigns no subsystems; reactions are grouped by the KEGG pathway of their KEGG reaction, so a group may be only a fragment of its pathway. Arrows are two-way because the pipeline did not curate directions.

reaction | equation | compartment | EC | gene rule | PMID
ent-Copalyl-diphosphate lyase | Geranylgeranyl diphosphate <=> ent-copalyl diphosphate | intracellular | 5.5.1.13 | - | -
ent-Copalyl-diphosphate diphosphate-lyase | diphosphate(3-) + ent-kaurene <=> ent-copalyl diphosphate | intracellular | 4.2.3.19 | - | -
R06335 | CO(2) + succinate(2-) + GA36 <=> 2-oxoglutarate + GA24 + dioxygen | intracellular | 1.14.11.- | - | -
(gibberellin-44),2-oxoglutarate:oxygen oxidoreductase | CO(2) + H2O + succinate(2-) + GA24 <=> 2-oxoglutarate + GA15 (open lactone form) + dioxygen | intracellular | 1.14.11.-, 1.14.11.12 | MetaCyc_FBGN0053099_MONOMER | -
(gibberellin-44),2-oxoglutarate:oxygen oxidoreductase | CO(2) + succinate(2-) + GA44 (open lactone form) <=> 2-oxoglutarate + GA53 + dioxygen | intracellular | 1.14.11.-, 1.14.11.12 | MetaCyc_FBGN0053099_MONOMER | -
(Gibberellin-44),2-oxoglutarate:oxygen oxidoreductase | CO(2) + H2O + gibberellin A19(2-) + succinate(2-) <=> 2-oxoglutarate + GA44 (open lactone form) + dioxygen | intracellular | 1.14.11.12 | MetaCyc_FBGN0040528_MONOMER or MetaCyc_FBGN0036796_MONOMER or MetaCyc_FBGN0053099_MONOMER | -
(gibberellin-20),2-oxoglutarate:oxygen oxidoreductase (3beta-hydroxylating) | CO(2) + gibberellin A4 + succinate(2-) <=> 2-oxoglutarate + gibberellin A9 + dioxygen | intracellular | 1.14.11.-, 1.14.11.15 | - | -
(Gibberellin-20),2-oxoglutarate:oxygen oxidoreductase (3beta-hydroxylating) | CO(2) + gibberellin A1(1-) + succinate(2-) <=> gibberellin A20(1-) + 2-oxoglutarate + dioxygen | intracellular | 1.14.11.15 | - | -
ent-Kaur-16-ene,NADPH:oxygen oxidoreductase (hydroxylating) | 2 H2O + ent-kaur-16-en-19-al + NADP(+) <=> H(+) + ent-kaur-16-en-19-ol + dioxygen + NADPH | intracellular | 1.14.13.78 | - | -
ent-kaur-16-ene,NADPH:oxygen oxidoreductase (hydroxylating) | H2O + ent-kaur-16-en-19-ol + NADP(+) <=> H(+) + ent-kaurene + dioxygen + NADPH | intracellular | 1.14.13.78 | - | -
ent-Kaur-16-ene,NADPH:oxygen oxidoreductase (hydroxylating) | H2O + NADP(+) + ent-kaur-16-en-19-oate <=> ent-kaur-16-en-19-al + dioxygen + NADPH | intracellular | 1.14.13.78 | - | -
ent-Kaur-16-en-19-oate,NADPH:oxygen oxidoreductase (hydroxylating) | H(+) + ent-7alpha-hydroxykaur-16-en-19-oate + dioxygen + NADPH <=> gibberellin A12 aldehyde(1-) + 2 H2O + NADP(+) | intracellular | 1.14.13.79 | - | -
ent-Kaur-16-en-19-oate,NADPH:oxygen oxidoreductase (hydroxylating) | H(+) + dioxygen + NADPH + ent-kaur-16-en-19-oate <=> ent-7alpha-hydroxykaur-16-en-19-oate + H2O + NADP(+) | intracellular | 1.14.13.79 | - | -